One subsystem of AGORA2 Staphylococcus aureus M0212, a genome-scale metabolic model of Staphylococcus aureus M0212, version 2.01: 33 reactions and 26 genes.

1. (S)-2-methylbutanoyl-CoA:enzyme N6-(dihydrolipoyl)lysine S-(2-methylbutanoyl)transferase, EC 2.3.1.168
   2-methylbutanoyl-CoA(4-) + dihydrolipoamide <=> S-(2-Methylbutanoyl)-dihydrolipoamide + Coenzyme A  (cytosol)
   Genes: UGE_RS11380
   MetaNetX MNXR80058

2. 3-methylbutanoyl-CoA:enzyme N6-(dihydrolipoyl)lysine, EC 2.3.1.168
   dihydrolipoamide + Isovaleryl-CoA <=> S-(2-Methylbutanoyl)-dihydrolipoamide + Coenzyme A  (cytosol)
   Genes: UGE_RS11380
   MetaNetX MNXR80105

3. LPAMMBT2, EC 1.2.4.4
   2-Methyl-1-hydroxybutyl-TPP + lipoamide <=> S-(2-Methylbutanoyl)-dihydrolipoamide + Thiamine diphosphate  (cytosol)
   Genes: UGE_RS11390 and UGE_RS11385
   MetaNetX MNXR80309

4. Branched-chain alpha-keto acid dehydrogenase, E1 component, beta subunit (EC 1.2.4.4)
   3-methyl-2-oxobutanoate + proton + Thiamine diphosphate => 2-Methyl-1-hydroxypropyl-TPP + Carbon dioxide  (cytosol)
   Genes: UGE_RS11390 and UGE_RS11385
   MetaNetX MNXR75110

5. LPAMMPT, EC 1.2.4.4
   2-Methyl-1-hydroxypropyl-TPP + lipoamide <=> S-(2-Methylpropanoyl)-dihydrolipoamide + Thiamine diphosphate  (cytosol)
   Genes: UGE_RS11385 and UGE_RS11390
   MetaNetX MNXR80306

6. 2-methylpropanoyl-coa[c]:enzyme N6-(dihydrolipoyl)lysine, EC 2.3.1.168
   dihydrolipoamide + isobutyryl-CoA(4-) <=> S-(2-Methylpropanoyl)-dihydrolipoamide + Coenzyme A  (cytosol)
   Genes: UGE_RS11380
   MetaNetX MNXR79575

7. 3 methyl 2 oxopentanoate decarboxylase, EC 1.2.4.4
   3-methyl-2-oxopentanoate + proton + Thiamine diphosphate => 2-Methyl-1-hydroxybutyl-TPP + Carbon dioxide  (cytosol)
   Genes: UGE_RS11390 and UGE_RS11385
   MetaNetX MNXR80308

8. 4-methyl-2-oxopentanoate decarboxylase, EC 1.2.4.4
   4-methyl-2-oxopentanoate + proton + Thiamine diphosphate => 3-Methyl-1-hydroxybutyl-TPP + Carbon dioxide  (cytosol)
   Genes: UGE_RS11385 and UGE_RS11390
   MetaNetX MNXR75112

9. LPAMMBT, EC 1.2.4.4
   3-Methyl-1-hydroxybutyl-TPP + lipoamide <=> S-(3-Methylbutanoyl)-dihydrolipoamide + Thiamine diphosphate  (cytosol)
   Genes: UGE_RS11390 and UGE_RS11385
   MetaNetX MNXR80307

10. (S)-2-Aceto-2-hydroxybutanoate pyruvate-lyase (carboxylating), EC 2.2.1.6
   2-Oxobutanoate + Hydroxy ethyl Thiamin diphosphate <=> (S)-2-Aceto-2-hydroxybutanoate + Thiamine diphosphate  (cytosol)
   Genes: 1158515.3.1998_6.peg or 1158515.3.1999_7.peg
   MetaNetX MNXR79679

11. (S)-2-Aceto-2-hydroxybutanoate isomerase, EC 1.1.1.86, 5.4.99.3
   (S)-2-Aceto-2-hydroxybutanoate <=> (R)-3-Hydroxy-3-methyl-2-oxopentanoate  (cytosol)
   Genes: UGE_RS14105
   MetaNetX MNXR76597

12. (R)-2,3-Dihydroxy-3-methylpentanoate:NADP+ oxidoreductase, EC 1.1.1.86
   (R)-2,3-Dihydroxy-3-methylpentanoate + Nicotinamide adenine dinucleotide phosphate <=> (R)-3-Hydroxy-3-methyl-2-oxopentanoate + proton + Nicotinamide adenine dinucleotide phosphate - reduced  (cytosol)
   Genes: UGE_RS14105
   MetaNetX MNXR83171

13. ketol-acid reductoisomerase (2-Acetolactate), EC 1.1.1.86
   (S)-2-Aceto-2-hydroxybutanoate + proton + Nicotinamide adenine dinucleotide phosphate - reduced <=> (R)-2,3-Dihydroxy-3-methylpentanoate + Nicotinamide adenine dinucleotide phosphate  (cytosol)
   Genes: 1158515.3.2000.peg

14. Dihydroxy-acid dehydratase (2,3-dihydroxy-3-methylpentanoate), EC 4.2.1.9
   (R)-2,3-Dihydroxy-3-methylpentanoate => 3-methyl-2-oxopentanoate + Water  (cytosol)
   Genes: 1158515.3.1997.peg
   MetaNetX MNXR79704

15. Isoleucine Transaminase, EC 2.6.1.42
   2-Oxoglutarate + L-isoleucine <=> 3-methyl-2-oxopentanoate + L-glutamate  (cytosol)
   Genes: 1158515.3.476_18.peg
   Rhea 24804; KEGG R02199; MetaNetX MNXR96228

16. Leucine Transaminase, EC 2.6.1.42, 2.6.1.6, 2.6.1.67
   2-Oxoglutarate + L-leucine <=> 4-methyl-2-oxopentanoate + L-glutamate  (cytosol)
   Genes: 1158515.3.476_18.peg
   Rhea 18324; KEGG R01090; MetaNetX MNXR96229

17. Valine Transaminase, EC 2.6.1.42, 2.6.1.6
   2-Oxoglutarate + L-valine <=> 3-methyl-2-oxobutanoate + L-glutamate  (cytosol)
   Genes: 1158515.3.476_18.peg
   KEGG R01214; MetaNetX MNXR96230

18. 3-methyl-2-oxobutanoate synthase, EC 2.3.3.13, 4.1.3.12
   3-Carboxy-3-hydroxy-4-methylpentanoate + Coenzyme A + proton <=> 3-methyl-2-oxobutanoate + Acetyl-CoA + Water  (cytosol)
   Genes: 1158515.3.2001.peg
   MetaNetX MNXR3135

19. pyruvatethiamin diphosphate acetaldehydetransferase, EC 2.2.1.6
   proton + Pyruvate + Thiamine diphosphate => Carbon dioxide + Hydroxy ethyl Thiamin diphosphate  (cytosol)
   Genes: UGE_RS04700 or (UGE_RS14095 and UGE_RS14100) or UGE_RS14890 or (UGE_RS09305 and UGE_RS09300)
   MetaNetX MNXR73600

20. 2-Acetolactate pyruvate-lyase (carboxylating), EC 2.2.1.6
   (S)-2-Acetolactate + Thiamine diphosphate <=> Hydroxy ethyl Thiamin diphosphate + Pyruvate  (cytosol)
   Genes: 1158515.3.1998_6.peg or 1158515.3.1999_7.peg
   MetaNetX MNXR70454

21. Lipoamide synthase, EC 1.2.4.1
   S-Acetyldihydrolipoamide + Thiamine diphosphate => Hydroxy ethyl Thiamin diphosphate + lipoamide  (cytosol)
   Genes: UGE_RS09305 and UGE_RS09300
   MetaNetX MNXR79609

22. (S)-2-methylbutanoyl-CoA:oxygen 2,3-oxidoreductase, EC 1.3.8.1
   2 2-methylbutanoyl-CoA(4-) + O2 => 2 2-methylcrotonoyl-CoA(4-) + 2 Water  (cytosol)
   Genes: UGE_RS04635 or UGE_RS15250
   MetaNetX MNXR79601

23. dihydroxy-acid dehydratase (2,3-dihydroxy-3-methylbutanoate), EC 4.2.1.9
   (R)-2,3-Dihydroxy-3-methylbutanoate => 3-methyl-2-oxobutanoate + Water  (cytosol)
   Genes: 1158515.3.1997.peg
   MetaNetX MNXR68691

24. 3 hydroxyisobutyrate dehydrogenase, EC 1.1.1.31
   3-hydroxy-2-methylpropanoate + Nicotinamide adenine dinucleotide => 2-methyl-3-oxopropanoate + proton + Nicotinamide adenine dinucleotide - reduced  (cytosol)
   Genes: UGE_RS15555 or UGE_RS04915
   MetaNetX MNXR2960

25. (2R,3S)-3-methylmalate:NAD+ oxidoreductase
   D-erythro-3-Methylmalate + Nicotinamide adenine dinucleotide => 2-Oxobutanoate + Carbon dioxide + Nicotinamide adenine dinucleotide - reduced  (cytosol)
   Genes: 1158515.3.2002.peg

26. 3-isopropylmalate dehydrogenase (EC 1.1.1.85)
   3-Carboxy-2-hydroxy-4-methylpentanoate + Nicotinamide adenine dinucleotide <=> 3-Carboxy-4-methyl-2-oxopentanoate + proton + Nicotinamide adenine dinucleotide - reduced  (cytosol)
   Genes: 1158515.3.2002.peg
   MetaNetX MNXR3132

27. 2-Oxo-4-methyl-3-carboxypentanoate decarboxylation, EC 1.1.1.85
   3-Carboxy-4-methyl-2-oxopentanoate + proton => 4-methyl-2-oxopentanoate + Carbon dioxide  (cytosol)
   MetaNetX MNXR3962

28. 3-isopropylmalate dehydratase, EC 4.2.1.33
   3-Carboxy-2-hydroxy-4-methylpentanoate <=> 2-Isopropylmaleate + Water  (cytosol)
   Genes: 1158515.3.2003_15.peg or 1158515.3.2004_16.peg
   MetaNetX MNXR3134

29. 2-isopropylmalate hydratase, EC 4.2.1.33
   2-Isopropylmaleate + Water <=> 3-Carboxy-3-hydroxy-4-methylpentanoate  (cytosol)
   Genes: 1158515.3.2003_15.peg or 1158515.3.2004_16.peg
   MetaNetX MNXR3133

30. ketol-acid reductoisomerase (2,3-dihydroxy-3-methylbutanoate), EC 1.1.1.86
   (R)-2,3-Dihydroxy-3-methylbutanoate + Nicotinamide adenine dinucleotide phosphate <=> (S)-2-Acetolactate + proton + Nicotinamide adenine dinucleotide phosphate - reduced  (cytosol)
   Genes: 1158515.3.2000.peg
   MetaNetX MNXR69294

31. (S)-2-Acetolactate isomerase, EC 5.4.99.3, 1.1.1.86
   (S)-2-Acetolactate <=> 2-Oxo-3-hydroxyisovalerate  (cytosol)
   Genes: 1158515.3.2000.peg
   MetaNetX MNXR74397

32. ketol-acid reductoisomerase (2,3-dihydroxy-3-methylbutanoate), EC 1.1.1.86
   (R)-2,3-Dihydroxy-3-methylbutanoate + Nicotinamide adenine dinucleotide phosphate <=> 2-Oxo-3-hydroxyisovalerate + proton + Nicotinamide adenine dinucleotide phosphate - reduced  (cytosol)
   Genes: 1158515.3.2000.peg
   MetaNetX MNXR74267

33. 2-Methylacetyl-CoA thiolase, EC 2.3.1.16
   2-methylacetoacetyl-CoA(4-) + Coenzyme A => Acetyl-CoA + Propanoyl-CoA  (cytosol)
   Genes: UGE_RS05510 or UGE_RS06555 or UGE_RS04910
   MetaNetX MNXR342

Genes: UGE_RS14105, UGE_RS11380, UGE_RS11390, UGE_RS11385, 1158515.3.2001.peg, 1158515.3.1998_6.peg, 1158515.3.1999_7.peg, UGE_RS04700, UGE_RS14095, UGE_RS14100, UGE_RS14890, UGE_RS09305, UGE_RS09300, UGE_RS04635, UGE_RS15250, 1158515.3.2000.peg, 1158515.3.1997.peg, UGE_RS15555, UGE_RS04915, 1158515.3.476_18.peg, 1158515.3.2002.peg, 1158515.3.2003_15.peg, 1158515.3.2004_16.peg, UGE_RS05510, UGE_RS06555, UGE_RS04910

Subsystem: Valine, leucine, and isoleucine metabolism